A KEGG organism pathway
Organism: Sinorhizobium meliloti Rm41 (Prokaryotes > Bacteria > Alphaproteobacteria > Sinorhizobium) (part 1 of 10)
Derived from the reference map by orthology, which does not show that the pathway is active here.

## Reaction sequence 1
(1) Acetyl-[acyl-carrier protein] + Malonyl-[acyl-carrier protein] <=> Acetoacetyl-[acp]. Acetyl-[acyl-carrier protein] + Malonyl-[acyl-carrier protein] <=> Acetoacetyl-[acp] + CO2 + Acyl-carrier protein (R04355, EC 2.3.1.179, 2.3.1.41). Catalysed by 3-oxoacyl-[acyl-carrier-protein] synthase I: fabB (BN406_03378); 3-oxoacyl-[acyl-carrier-protein] synthase II: fabF (BN406_00880), BN406_01668, BN406_01669.
(2) Acetoacetyl-[acp] <=> (3R)-3-Hydroxybutanoyl-[acyl-carrier protein]. (3R)-3-Hydroxybutanoyl-[acyl-carrier protein] + NADP+ <=> Acetoacetyl-[acp] + NADPH + H+ (R04533, EC 1.1.1.100). Catalysed by 3-oxoacyl-[acyl-carrier protein] reductase: nodG (BN406_00878), BN406_01391, BN406_02869, BN406_03494, BN406_03670, BN406_03731, BN406_03760, BN406_03856, BN406_03879, nodG (BN406_04264), BN406_04355, BN406_06191, BN406_06222, BN406_06762.
(3) (3R)-3-Hydroxybutanoyl-[acyl-carrier protein] <=> But-2-enoyl-[acyl-carrier protein]. (3R)-3-Hydroxybutanoyl-[acyl-carrier protein] <=> But-2-enoyl-[acyl-carrier protein] + H2O (R04428, EC 4.2.1.59). Catalysed by 3-hydroxyacyl-[acyl-carrier protein] dehydratase / trans-2-decenoyl-[acyl-carrier protein] isomerase: fabA (BN406_03379); 3-hydroxyacyl-[acyl-carrier-protein] dehydratase: fabZ (BN406_01236), BN406_01670.
(4) But-2-enoyl-[acyl-carrier protein] <=> Butyryl-[acp]. Butyryl-[acp] + NAD+ <=> But-2-enoyl-[acyl-carrier protein] + NADH + H+ (R04429, EC 1.3.1.9). Catalysed by enoyl-[acyl-carrier protein] reductase I: fabI1 (BN406_00553), fabI2 (BN406_03377), fabI1 (BN406_04095). Alternatively: Butyryl-[acp] + NADP+ <=> But-2-enoyl-[acyl-carrier protein] + NADPH + H+ (R04430, EC 1.3.1.10). Catalysed by enoyl-[acyl-carrier protein] reductase I: fabI1, fabI2.
(5) Butyryl-[acp] + Malonyl-[acyl-carrier protein] <=> 3-Oxohexanoyl-[acp]. Butyryl-[acp] + Malonyl-[acyl-carrier protein] <=> 3-Oxohexanoyl-[acp] + CO2 + Acyl-carrier protein (R04952, EC 2.3.1.179, 2.3.1.41). Catalysed by 3-oxoacyl-[acyl-carrier-protein] synthase I: fabB; 3-oxoacyl-[acyl-carrier-protein] synthase II: fabF, BN406_01668, BN406_01669.
(6) 3-Oxohexanoyl-[acp] <=> (3R)-3-Hydroxyhexanoyl-[acyl-carrier protein]. (3R)-3-Hydroxyhexanoyl-[acyl-carrier protein] + NADP+ <=> 3-Oxohexanoyl-[acp] + NADPH + H+ (R04953, EC 1.1.1.100). Catalysed by 3-oxoacyl-[acyl-carrier protein] reductase: nodG, BN406_01391, BN406_02869, BN406_03494, BN406_03670, BN406_03731, BN406_03760, BN406_03856, BN406_03879, BN406_04355, BN406_06191, BN406_06222, BN406_06762.
(7) (3R)-3-Hydroxyhexanoyl-[acyl-carrier protein] <=> trans-Hex-2-enoyl-[acp]. (3R)-3-Hydroxyhexanoyl-[acyl-carrier protein] <=> trans-Hex-2-enoyl-[acp] + H2O (R04954, EC 4.2.1.59). Catalysed by 3-hydroxyacyl-[acyl-carrier protein] dehydratase / trans-2-decenoyl-[acyl-carrier protein] isomerase: fabA; 3-hydroxyacyl-[acyl-carrier-protein] dehydratase: fabZ, BN406_01670.
(8) trans-Hex-2-enoyl-[acp] <=> Hexanoyl-[acp]. Hexanoyl-[acp] + NAD+ <=> trans-Hex-2-enoyl-[acp] + NADH + H+ (R04955, EC 1.3.1.9). Catalysed by enoyl-[acyl-carrier protein] reductase I: fabI1, fabI2. Alternatively: Hexanoyl-[acp] + NADP+ <=> trans-Hex-2-enoyl-[acp] + NADPH + H+ (R04956, EC 1.3.1.10). Catalysed by enoyl-[acyl-carrier protein] reductase I: fabI1, fabI2.
(9) Hexanoyl-[acp] + Malonyl-[acyl-carrier protein] <=> 3-Oxooctanoyl-[acp]. Hexanoyl-[acp] + Malonyl-[acyl-carrier protein] <=> 3-Oxooctanoyl-[acp] + CO2 + Acyl-carrier protein (R04957, EC 2.3.1.179, 2.3.1.41). Catalysed by 3-oxoacyl-[acyl-carrier-protein] synthase I: fabB; 3-oxoacyl-[acyl-carrier-protein] synthase II: fabF, BN406_01668, BN406_01669.
(10) 3-Oxooctanoyl-[acp] <=> (3R)-3-Hydroxyoctanoyl-[acyl-carrier protein]. (3R)-3-Hydroxyoctanoyl-[acyl-carrier protein] + NADP+ <=> 3-Oxooctanoyl-[acp] + NADPH + H+ (R04536, EC 1.1.1.100). Catalysed by 3-oxoacyl-[acyl-carrier protein] reductase: nodG, BN406_01391, BN406_02869, BN406_03494, BN406_03670, BN406_03731, BN406_03760, BN406_03856, BN406_03879, BN406_04355, BN406_06191, BN406_06222, BN406_06762.
(11) (3R)-3-Hydroxyoctanoyl-[acyl-carrier protein] <=> trans-Oct-2-enoyl-[acp]. (3R)-3-Hydroxyoctanoyl-[acyl-carrier protein] <=> trans-Oct-2-enoyl-[acp] + H2O (R04537, EC 4.2.1.59). Catalysed by 3-hydroxyacyl-[acyl-carrier protein] dehydratase / trans-2-decenoyl-[acyl-carrier protein] isomerase: fabA; 3-hydroxyacyl-[acyl-carrier-protein] dehydratase: fabZ, BN406_01670.
(12) trans-Oct-2-enoyl-[acp] <=> Octanoyl-[acp]. Octanoyl-[acp] + NAD+ <=> trans-Oct-2-enoyl-[acp] + NADH + H+ (R04958, EC 1.3.1.9). Catalysed by enoyl-[acyl-carrier protein] reductase I: fabI1, fabI2. Alternatively: Octanoyl-[acp] + NADP+ <=> trans-Oct-2-enoyl-[acp] + NADPH + H+ (R04959, EC 1.3.1.10). Catalysed by enoyl-[acyl-carrier protein] reductase I: fabI1, fabI2.
(13) Octanoyl-[acp] + Malonyl-[acyl-carrier protein] <=> 3-Oxodecanoyl-[acp]. Octanoyl-[acp] + Malonyl-[acyl-carrier protein] <=> 3-Oxodecanoyl-[acp] + CO2 + Acyl-carrier protein (R04960, EC 2.3.1.179, 2.3.1.41). Catalysed by 3-oxoacyl-[acyl-carrier-protein] synthase I: fabB; 3-oxoacyl-[acyl-carrier-protein] synthase II: fabF, BN406_01668, BN406_01669.
(14) 3-Oxodecanoyl-[acp] <=> (3R)-3-Hydroxydecanoyl-[acyl-carrier protein]. (3R)-3-Hydroxydecanoyl-[acyl-carrier protein] + NADP+ <=> 3-Oxodecanoyl-[acp] + NADPH (R04534, EC 1.1.1.100). Catalysed by 3-oxoacyl-[acyl-carrier protein] reductase: nodG, BN406_01391, BN406_02869, BN406_03494, BN406_03670, BN406_03731, BN406_03760, BN406_03856, BN406_03879, BN406_04355, BN406_06191, BN406_06222, BN406_06762.
(15) (3R)-3-Hydroxydecanoyl-[acyl-carrier protein] <=> trans-Dec-2-enoyl-[acp]. (3R)-3-Hydroxydecanoyl-[acyl-carrier protein] <=> trans-Dec-2-enoyl-[acp] + H2O (R04535, EC 4.2.1.59). Catalysed by 3-hydroxyacyl-[acyl-carrier protein] dehydratase / trans-2-decenoyl-[acyl-carrier protein] isomerase: fabA; 3-hydroxyacyl-[acyl-carrier-protein] dehydratase: fabZ, BN406_01670.
(16) trans-Dec-2-enoyl-[acp] <=> Decanoyl-[acp]. Decanoyl-[acp] + NAD+ <=> trans-Dec-2-enoyl-[acp] + NADH + H+ (R04961, EC 1.3.1.9). Catalysed by enoyl-[acyl-carrier protein] reductase I: fabI1, fabI2. Alternatively: Decanoyl-[acp] + NADP+ <=> trans-Dec-2-enoyl-[acp] + NADPH + H+ (R04962, EC 1.3.1.10). Catalysed by enoyl-[acyl-carrier protein] reductase I: fabI1, fabI2.
(17) Decanoyl-[acp] + Malonyl-[acyl-carrier protein] <=> 3-Oxododecanoyl-[acp]. Decanoyl-[acp] + Malonyl-[acyl-carrier protein] <=> 3-Oxododecanoyl-[acp] + CO2 + Acyl-carrier protein (R04963, EC 2.3.1.179, 2.3.1.41). Catalysed by 3-oxoacyl-[acyl-carrier-protein] synthase I: fabB; 3-oxoacyl-[acyl-carrier-protein] synthase II: fabF, BN406_01668, BN406_01669.
(18) 3-Oxododecanoyl-[acp] <=> (3R)-3-Hydroxydodecanoyl-[acyl-carrier protein]. (3R)-3-Hydroxydodecanoyl-[acyl-carrier protein] + NADP+ <=> 3-Oxododecanoyl-[acp] + NADPH + H+ (R04964, EC 1.1.1.100). Catalysed by 3-oxoacyl-[acyl-carrier protein] reductase: nodG, BN406_01391, BN406_02869, BN406_03494, BN406_03670, BN406_03731, BN406_03760, BN406_03856, BN406_03879, BN406_04355, BN406_06191, BN406_06222, BN406_06762.
(19) (3R)-3-Hydroxydodecanoyl-[acyl-carrier protein] <=> trans-Dodec-2-enoyl-[acp]. (3R)-3-Hydroxydodecanoyl-[acyl-carrier protein] <=> trans-Dodec-2-enoyl-[acp] + H2O (R04965, EC 4.2.1.59). Catalysed by 3-hydroxyacyl-[acyl-carrier protein] dehydratase / trans-2-decenoyl-[acyl-carrier protein] isomerase: fabA; 3-hydroxyacyl-[acyl-carrier-protein] dehydratase: fabZ, BN406_01670.
(20) trans-Dodec-2-enoyl-[acp] <=> Dodecanoyl-[acyl-carrier protein]. Dodecanoyl-[acyl-carrier protein] + NAD+ <=> trans-Dodec-2-enoyl-[acp] + NADH + H+ (R04724, EC 1.3.1.9). Catalysed by enoyl-[acyl-carrier protein] reductase I: fabI1, fabI2. Alternatively: Dodecanoyl-[acyl-carrier protein] + NADP+ <=> trans-Dodec-2-enoyl-[acp] + NADPH + H+ (R04725, EC 1.3.1.10). Catalysed by enoyl-[acyl-carrier protein] reductase I: fabI1, fabI2.
(21) Dodecanoyl-[acyl-carrier protein] + Malonyl-[acyl-carrier protein] <=> 3-Oxotetradecanoyl-[acp]. Dodecanoyl-[acyl-carrier protein] + Malonyl-[acyl-carrier protein] <=> 3-Oxotetradecanoyl-[acp] + CO2 + Acyl-carrier protein (R04726, EC 2.3.1.179, 2.3.1.41). Catalysed by 3-oxoacyl-[acyl-carrier-protein] synthase I: fabB; 3-oxoacyl-[acyl-carrier-protein] synthase II: fabF, BN406_01668, BN406_01669.
(22) 3-Oxotetradecanoyl-[acp] <=> (3R)-3-Hydroxytetradecanoyl-[acyl-carrier protein]. (3R)-3-Hydroxytetradecanoyl-[acyl-carrier protein] + NADP+ <=> 3-Oxotetradecanoyl-[acp] + NADPH + H+ (R04566, EC 1.1.1.100). Catalysed by 3-oxoacyl-[acyl-carrier protein] reductase: nodG, BN406_01391, BN406_02869, BN406_03494, BN406_03670, BN406_03731, BN406_03760, BN406_03856, BN406_03879, BN406_04355, BN406_06191, BN406_06222, BN406_06762.
(23) (3R)-3-Hydroxytetradecanoyl-[acyl-carrier protein] <=> trans-Tetradec-2-enoyl-[acp]. (3R)-3-Hydroxytetradecanoyl-[acyl-carrier protein] <=> trans-Tetradec-2-enoyl-[acp] + H2O (R04568, EC 4.2.1.59). Catalysed by 3-hydroxyacyl-[acyl-carrier protein] dehydratase / trans-2-decenoyl-[acyl-carrier protein] isomerase: fabA; 3-hydroxyacyl-[acyl-carrier-protein] dehydratase: fabZ, BN406_01670.
(24) trans-Tetradec-2-enoyl-[acp] <=> Tetradecanoyl-[acp]. Tetradecanoyl-[acp] + NAD+ <=> trans-Tetradec-2-enoyl-[acp] + NADH + H+ (R04966, EC 1.3.1.9). Catalysed by enoyl-[acyl-carrier protein] reductase I: fabI1, fabI2. Alternatively: Tetradecanoyl-[acp] + NADP+ <=> trans-Tetradec-2-enoyl-[acp] + NADPH + H+ (R04967, EC 1.3.1.10). Catalysed by enoyl-[acyl-carrier protein] reductase I: fabI1, fabI2.
(25) Tetradecanoyl-[acp] + Malonyl-[acyl-carrier protein] <=> 3-Oxohexadecanoyl-[acp]. Tetradecanoyl-[acp] + Malonyl-[acyl-carrier protein] <=> 3-Oxohexadecanoyl-[acp] + CO2 + Acyl-carrier protein (R04968, EC 2.3.1.179, 2.3.1.41). Catalysed by 3-oxoacyl-[acyl-carrier-protein] synthase I: fabB; 3-oxoacyl-[acyl-carrier-protein] synthase II: fabF, BN406_01668, BN406_01669.
(26) 3-Oxohexadecanoyl-[acp] <=> (3R)-3-Hydroxypalmitoyl-[acyl-carrier protein]. (3R)-3-Hydroxypalmitoyl-[acyl-carrier protein] + NADP+ <=> 3-Oxohexadecanoyl-[acp] + NADPH + H+ (R04543, EC 1.1.1.100). Catalysed by 3-oxoacyl-[acyl-carrier protein] reductase: nodG, BN406_01391, BN406_02869, BN406_03494, BN406_03670, BN406_03731, BN406_03760, BN406_03856, BN406_03879, BN406_04355, BN406_06191, BN406_06222, BN406_06762.
(27) (3R)-3-Hydroxypalmitoyl-[acyl-carrier protein] <=> trans-Hexadec-2-enoyl-[acp]. (3R)-3-Hydroxypalmitoyl-[acyl-carrier protein] <=> trans-Hexadec-2-enoyl-[acp] + H2O (R04544, EC 4.2.1.59). Catalysed by 3-hydroxyacyl-[acyl-carrier protein] dehydratase / trans-2-decenoyl-[acyl-carrier protein] isomerase: fabA; 3-hydroxyacyl-[acyl-carrier-protein] dehydratase: fabZ, BN406_01670.
(28) trans-Hexadec-2-enoyl-[acp] <=> Hexadecanoyl-[acp]. Hexadecanoyl-[acp] + NAD+ <=> trans-Hexadec-2-enoyl-[acp] + NADH + H+ (R04969, EC 1.3.1.9). Catalysed by enoyl-[acyl-carrier protein] reductase I: fabI1, fabI2. Alternatively: Hexadecanoyl-[acp] + NADP+ <=> trans-Hexadec-2-enoyl-[acp] + NADPH + H+ (R04970, EC 1.3.1.10). Catalysed by enoyl-[acyl-carrier protein] reductase I: fabI1, fabI2.

## Reaction sequence 2 (genes listed for only part of it)
(1) CO2 + D-Ribulose 1,5-bisphosphate <=> 3-Phospho-D-glycerate. D-Ribulose 1,5-bisphosphate + CO2 + H2O <=> 2 3-Phospho-D-glycerate (R00024, EC 4.1.1.39). Catalysed by ribulose-bisphosphate carboxylase large chain: cbbL (BN406_06465); ribulose-bisphosphate carboxylase small chain: cbbS (BN406_06466).
(2) 3-Phospho-D-glycerate <=> 3-Phospho-D-glyceroyl phosphate. ATP + 3-Phospho-D-glycerate <=> ADP + 3-Phospho-D-glyceroyl phosphate (R01512, EC 2.7.2.3). Catalysed by phosphoglycerate kinase: pgk (BN406_02623).
(3) 3-Phospho-D-glyceroyl phosphate <=> D-Glyceraldehyde 3-phosphate. D-Glyceraldehyde 3-phosphate + Orthophosphate + NAD+ <=> 3-Phospho-D-glyceroyl phosphate + NADH + H+ (R01061, EC 1.2.1.12). Catalysed by glyceraldehyde 3-phosphate dehydrogenase (phosphorylating): gap (BN406_02621).
(4) D-Glyceraldehyde 3-phosphate <=> Glycerone phosphate (R01015, EC 5.3.1.1). Catalysed by triosephosphate isomerase (TIM): tpiA1 (BN406_01170), tpiA (BN406_06677).
(5) D-Glyceraldehyde 3-phosphate + Glycerone phosphate <=> D-Fructose 1,6-bisphosphate. D-Fructose 1,6-bisphosphate <=> Glycerone phosphate + D-Glyceraldehyde 3-phosphate (R01068, EC 4.1.2.13). Catalysed by fructose-bisphosphate aldolase, class I: fbaB (BN406_02625), fda (BN406_06665); fructose-bisphosphate aldolase, class II: fba (BN406_05800), cbbA (BN406_06464).
(6) D-Fructose 1,6-bisphosphate <=> D-Fructose 6-phosphate. D-Fructose 1,6-bisphosphate + H2O <=> D-Fructose 6-phosphate + Orthophosphate (R00762, EC 3.1.3.11). Catalysed by fructose-1,6-bisphosphatase I: cbbF (BN406_06461).
(7) D-Fructose 6-phosphate + D-Glyceraldehyde 3-phosphate <=> D-Erythrose 4-phosphate + D-Xylulose 5-phosphate (R01067, EC 2.2.1.1). Catalysed by transketolase: tkt2 (BN406_02419), cbbT (BN406_02620), BN406_04021, BN406_04022, cbbT (BN406_06463), BN406_06671, BN406_06672, cbbT (BN406_06679).
(8) D-Erythrose 4-phosphate + Glycerone phosphate <=> Sedoheptulose 1,7-bisphosphate. Sedoheptulose 1,7-bisphosphate <=> Glycerone phosphate + D-Erythrose 4-phosphate (R01829, EC 4.1.2.13). Catalysed by fructose-bisphosphate aldolase, class I: fbaB, fda; fructose-bisphosphate aldolase, class II: fba, cbbA.
(9) From the product of step 7: D-Erythrose 4-phosphate + D-Fructose 6-phosphate <=> Sedoheptulose 7-phosphate + D-Glyceraldehyde 3-phosphate. Sedoheptulose 7-phosphate + D-Glyceraldehyde 3-phosphate <=> D-Erythrose 4-phosphate + D-Fructose 6-phosphate (R08575, EC 2.2.1.2). Catalysed by transaldolase: tal (BN406_02896), tal (BN406_06680).
(10) From the product of step 8: Sedoheptulose 1,7-bisphosphate <=> Sedoheptulose 7-phosphate. Reaction R01845. No gene is listed for this step.
(11) Sedoheptulose 7-phosphate + D-Glyceraldehyde 3-phosphate <=> D-Ribose 5-phosphate + D-Xylulose 5-phosphate (R01641, EC 2.2.1.1). Catalysed by transketolase: tkt2, cbbT, BN406_04021, BN406_04022, BN406_06671, BN406_06672.
(12) D-Ribose 5-phosphate <=> D-Ribulose 5-phosphate (R01056, EC 5.3.1.6). Catalysed by ribose 5-phosphate isomerase A: rpiA (BN406_01590); ribose 5-phosphate isomerase B: BN406_06301.
(13) From the product of step 11: D-Xylulose 5-phosphate <=> D-Ribulose 5-phosphate. D-Ribulose 5-phosphate <=> D-Xylulose 5-phosphate (R01529, EC 5.1.3.1). Catalysed by ribulose-phosphate 3-epimerase: cbbE (BN406_01497), cbbE (BN406_06468).
(14) D-Ribulose 5-phosphate <=> D-Ribulose 1,5-bisphosphate. ATP + D-Ribulose 5-phosphate <=> ADP + D-Ribulose 1,5-bisphosphate (R01523, EC 2.7.1.19). Catalysed by phosphoribulokinase: cbbP (BN406_06462).

## Reaction sequence 3 (genes listed for only part of it)
(1) GTP <=> Formamidopyrimidine nucleoside triphosphate. GTP + H2O <=> Formamidopyrimidine nucleoside triphosphate (R00428, EC 3.5.4.16). Catalysed by GTP cyclohydrolase IA: folE (BN406_01152).
(2) Formamidopyrimidine nucleoside triphosphate <=> 2,5-Diaminopyrimidine nucleoside triphosphate. Formamidopyrimidine nucleoside triphosphate + H2O <=> 2,5-Diaminopyrimidine nucleoside triphosphate + Formate (R05046, EC 3.5.4.16). Catalysed by GTP cyclohydrolase IA: folE.
(3) 2,5-Diaminopyrimidine nucleoside triphosphate <=> 2,5-Diamino-6-(5'-triphosphoryl-3',4'-trihydroxy-2'-oxopentyl)-amino-4-oxopyrimidine (R05048, EC 3.5.4.16). Catalysed by GTP cyclohydrolase IA: folE.
(4) 2,5-Diamino-6-(5'-triphosphoryl-3',4'-trihydroxy-2'-oxopentyl)-amino-4-oxopyrimidine <=> 7,8-Dihydroneopterin 3'-triphosphate. 7,8-Dihydroneopterin 3'-triphosphate + H2O <=> 2,5-Diamino-6-(5'-triphosphoryl-3',4'-trihydroxy-2'-oxopentyl)-amino-4-oxopyrimidine (R04639, EC 3.5.4.16). Catalysed by GTP cyclohydrolase IA: folE.
(5) 7,8-Dihydroneopterin 3'-triphosphate <=> Dihydroneopterin phosphate. Reaction R04638. No gene is listed for this step.
(6) Dihydroneopterin phosphate <=> 7,8-Dihydroneopterin. Reaction R04621. No gene is listed for this step.
- Alternative to steps 5-6: 7,8-Dihydroneopterin 3'-triphosphate <=> 7,8-Dihydroneopterin. 7,8-Dihydroneopterin 3'-triphosphate + 3 H2O <=> 7,8-Dihydroneopterin + 3 Orthophosphate (R04620, EC 3.1.3.1). Catalysed by alkaline phosphatase D: BN406_02947.
(7) 7,8-Dihydroneopterin <=> 6-(Hydroxymethyl)-7,8-dihydropterin. 7,8-Dihydroneopterin <=> Glycolaldehyde + 6-(Hydroxymethyl)-7,8-dihydropterin (R03504, EC 4.1.2.25). Catalysed by 7,8-dihydroneopterin aldolase/epimerase/oxygenase: folB (BN406_01544).
(8) 6-(Hydroxymethyl)-7,8-dihydropterin <=> 6-Hydroxymethyl-7,8-dihydropterin diphosphate. ATP + 6-(Hydroxymethyl)-7,8-dihydropterin <=> AMP + 6-Hydroxymethyl-7,8-dihydropterin diphosphate (R03503, EC 2.7.6.3). Catalysed by 2-amino-4-hydroxy-6-hydroxymethyldihydropteridine diphosphokinase: folK (BN406_01543).
(9) From the product of step 7: 6-(Hydroxymethyl)-7,8-dihydropterin <=> Dihydropteroate. 6-(Hydroxymethyl)-7,8-dihydropterin + 4-Aminobenzoate <=> Dihydropteroate + H2O (R03066, EC 2.5.1.15). Catalysed by dihydropteroate synthase: folP (BN406_01545).
(10) From the product of step 8: 6-Hydroxymethyl-7,8-dihydropterin diphosphate <=> Dihydropteroate. 6-Hydroxymethyl-7,8-dihydropterin diphosphate + 4-Aminobenzoate <=> Diphosphate + Dihydropteroate (R03067, EC 2.5.1.15). Catalysed by dihydropteroate synthase: folP.
(11) Dihydropteroate <=> Dihydrofolate. ATP + Dihydropteroate + L-Glutamate <=> ADP + Orthophosphate + Dihydrofolate (R02237, EC 6.3.2.12, 6.3.2.17). Catalysed by dihydrofolate synthase / folylpolyglutamate synthase: folC (BN406_03166).
(12) Dihydrofolate <=> Tetrahydrofolate. Tetrahydrofolate + NAD+ <=> Dihydrofolate + NADH + H+ (R00936, EC 1.5.1.3). Catalysed by dihydrofolate reductase: folA (BN406_01948). Alternatively: Tetrahydrofolate + NADP+ <=> Dihydrofolate + NADPH + H+ (R00939, EC 1.5.1.3). Catalysed by dihydrofolate reductase: folA.

## Reaction sequence 4
(1) beta-D-Glucose 6-phosphate <=> D-Glucono-1,5-lactone 6-phosphate. beta-D-Glucose 6-phosphate + NADP+ <=> D-Glucono-1,5-lactone 6-phosphate + NADPH + H+ (R02736, EC 1.1.1.363, 1.1.1.49). Catalysed by glucose-6-phosphate 1-dehydrogenase: zwf (BN406_00319). Alternatively: beta-D-Glucose 6-phosphate + NAD+ <=> D-Glucono-1,5-lactone 6-phosphate + NADH + H+ (R10907, EC 1.1.1.363). Catalysed by glucose-6-phosphate 1-dehydrogenase: zwf.
(2) D-Glucono-1,5-lactone 6-phosphate <=> 6-Phospho-D-gluconate. D-Glucono-1,5-lactone 6-phosphate + H2O <=> 6-Phospho-D-gluconate (R02035, EC 3.1.1.31). Catalysed by 6-phosphogluconolactonase: pgl (BN406_00318).
(3) 6-Phospho-D-gluconate <=> D-Ribulose 5-phosphate. 6-Phospho-D-gluconate + NADP+ <=> D-Ribulose 5-phosphate + CO2 + NADPH + H+ (R01528, EC 1.1.1.44). Catalysed by 6-phosphogluconate dehydrogenase: yqjI (BN406_01660). Alternatively: 6-Phospho-D-gluconate + NAD+ <=> D-Ribulose 5-phosphate + CO2 + NADH + H+ (R10221, EC 1.1.1.343). Catalysed by 6-phosphogluconate dehydrogenase: yqjI.
(4) D-Ribulose 5-phosphate <=> D-Xylulose 5-phosphate. Reaction R01529 (cbbE), as in step 13 of reaction sequence 2.
(5) From the product of step 3: D-Ribulose 5-phosphate <=> D-Ribose 5-phosphate. Reaction R01056 (rpiA, BN406_06301), as in step 12 of reaction sequence 2.
(6) D-Ribose 5-phosphate + D-Xylulose 5-phosphate <=> Sedoheptulose 7-phosphate + D-Glyceraldehyde 3-phosphate. Reaction R01641 (tkt2, cbbT, BN406_04021, BN406_04022, BN406_06671, BN406_06672), as in step 11 of reaction sequence 2.
(7) Sedoheptulose 7-phosphate + D-Glyceraldehyde 3-phosphate <=> D-Erythrose 4-phosphate + D-Fructose 6-phosphate. Reaction R08575 (tal), as in step 9 of reaction sequence 2.
(8) D-Erythrose 4-phosphate + D-Xylulose 5-phosphate <=> D-Fructose 6-phosphate + D-Glyceraldehyde 3-phosphate. Reaction R01067 (tkt2, cbbT, BN406_04021, BN406_04022, BN406_06671, BN406_06672), as in step 7 of reaction sequence 2.
(9) D-Fructose 6-phosphate <=> alpha-D-Glucose 6-phosphate. alpha-D-Glucose 6-phosphate <=> D-Fructose 6-phosphate (R13199, EC 5.3.1.9). Catalysed by glucose-6-phosphate isomerase: pgi (BN406_00131); glucose-6-phosphate isomerase, archaeal: pgiA1 (BN406_02402), pgiA2 (BN406_05522).
(10) alpha-D-Glucose 6-phosphate <=> beta-D-Glucose 6-phosphate (R02739, EC 5.3.1.9). Catalysed by glucose-6-phosphate isomerase: pgi; glucose-6-phosphate isomerase, archaeal: pgiA1, pgiA2.

## Reaction sequence 5
(1) Acetyl-CoA + Oxaloacetate <=> Citrate. Citrate + CoA <=> Acetyl-CoA + H2O + Oxaloacetate (R00351, EC 2.3.3.1). Catalysed by citrate synthase: gltA (BN406_01240).
(2) Citrate <=> Isocitrate. Citrate <=> cis-Aconitate + H2O (R01325, EC 4.2.1.3). Catalysed by aconitate hydratase: acnA (BN406_03030). Then: Isocitrate <=> cis-Aconitate + H2O (R01900, EC 4.2.1.3). Catalysed by aconitate hydratase: acnA. Alternatively: Citrate <=> Isocitrate (R01324, EC 4.2.1.3). Catalysed by aconitate hydratase: acnA.
(3) Isocitrate <=> 2-Oxoglutarate. Isocitrate + NADP+ <=> Oxalosuccinate + NADPH + H+ (R01899, EC 1.1.1.42). Catalysed by isocitrate dehydrogenase: icd (BN406_01525). Then: Oxalosuccinate <=> 2-Oxoglutarate + CO2 (R00268, EC 1.1.1.42). Catalysed by isocitrate dehydrogenase: icd. Alternatively: Isocitrate + NADP+ <=> 2-Oxoglutarate + CO2 + NADPH + H+ (R00267, EC 1.1.1.42). Catalysed by isocitrate dehydrogenase: icd.
(4) 2-Oxoglutarate + Enzyme N6-(lipoyl)lysine => [Dihydrolipoyllysine-residue succinyltransferase] S-succinyldihydrolipoyllysine. 2-Oxoglutarate + Thiamin diphosphate <=> 3-Carboxy-1-hydroxypropyl-ThPP + CO2 (R00621, EC 1.2.4.2). Catalysed by 2-oxoglutarate dehydrogenase E1 component: sucA (BN406_02909). Then: 3-Carboxy-1-hydroxypropyl-ThPP + Enzyme N6-(lipoyl)lysine <=> [Dihydrolipoyllysine-residue succinyltransferase] S-succinyldihydrolipoyllysine + Thiamin diphosphate (R03316, EC 1.2.4.2). Catalysed by 2-oxoglutarate dehydrogenase E1 component: sucA. Alternatively: 2-Oxoglutarate + Enzyme N6-(lipoyl)lysine <=> [Dihydrolipoyllysine-residue succinyltransferase] S-succinyldihydrolipoyllysine + CO2 (R01700, EC 1.2.4.2). Catalysed by 2-oxoglutarate dehydrogenase E1 component: sucA.
(5) [Dihydrolipoyllysine-residue succinyltransferase] S-succinyldihydrolipoyllysine => Succinyl-CoA + Enzyme N6-(dihydrolipoyl)lysine. Succinyl-CoA + Enzyme N6-(dihydrolipoyl)lysine <=> CoA + [Dihydrolipoyllysine-residue succinyltransferase] S-succinyldihydrolipoyllysine (R02570, EC 2.3.1.61). Catalysed by 2-oxoglutarate dehydrogenase E2 component (dihydrolipoamide succinyltransferase): sucB (BN406_02908), BN406_05114.
(6) Enzyme N6-(dihydrolipoyl)lysine <=> Enzyme N6-(lipoyl)lysine. Enzyme N6-(dihydrolipoyl)lysine + NAD+ <=> Enzyme N6-(lipoyl)lysine + NADH + H+ (R07618, EC 1.8.1.4). Catalysed by dihydrolipoyl dehydrogenase: lpdA (BN406_01183), lpdV (BN406_02792), LPD2 (BN406_02904), lpdA (BN406_06654).
(7) Succinyl-CoA <=> Succinate. ATP + Succinate + CoA <=> ADP + Orthophosphate + Succinyl-CoA (R00405, EC 6.2.1.5). Catalysed by succinyl-CoA synthetase alpha subunit: sucD (BN406_02910); succinyl-CoA synthetase beta subunit: sucC (BN406_02911).
(8) Succinate <=> Fumarate. Quinone + Succinate <=> Hydroquinone + Fumarate (R02164, EC 1.3.5.1). Catalysed by succinate dehydrogenase flavoprotein subunit: sdhA (BN406_02926); succinate dehydrogenase iron-sulfur subunit: sdhB (BN406_02925); succinate dehydrogenase cytochrome b subunit: sdhC (BN406_02928); succinate dehydrogenase membrane anchor subunit: sdhD (BN406_02927).
(9) Fumarate <=> (S)-Malate. (S)-Malate <=> Fumarate + H2O (R01082, EC 4.2.1.2). Catalysed by fumarate hydratase, class II: fumC (BN406_01593).
(10) (S)-Malate <=> Oxaloacetate. (S)-Malate + NAD+ <=> Oxaloacetate + NADH + H+ (R00342, EC 1.1.1.37). Catalysed by malate dehydrogenase: mdh (BN406_02912).

## Reaction sequence 6
(1) Pyruvate <=> (S)-2-Acetolactate. (S)-2-Acetolactate + CO2 <=> 2 Pyruvate (R00226, EC 2.2.1.6). Catalysed by acetolactate synthase I/II/III large subunit: ilvB1 (BN406_00202), ilvI (BN406_01936), ilvG (BN406_02029), BN406_03706, BN406_03874, BN406_04001; acetolactate synthase I/III small subunit: ilvH (BN406_01935).
(2) (S)-2-Acetolactate <=> 3-Hydroxy-3-methyl-2-oxobutanoic acid (R05071, EC 1.1.1.86). Catalysed by ketol-acid reductoisomerase: ilvC (BN406_01888).
(3) 3-Hydroxy-3-methyl-2-oxobutanoic acid => (R)-2,3-Dihydroxy-3-methylbutanoate. (R)-2,3-Dihydroxy-3-methylbutanoate + NADP+ <=> 3-Hydroxy-3-methyl-2-oxobutanoic acid + NADPH + H+ (R04440, EC 1.1.1.86). Catalysed by ketol-acid reductoisomerase: ilvC.
- Alternative to steps 2-3: (S)-2-Acetolactate => (R)-2,3-Dihydroxy-3-methylbutanoate. (R)-2,3-Dihydroxy-3-methylbutanoate + NADP+ <=> (S)-2-Acetolactate + NADPH + H+ (R04439, EC 1.1.1.86). Catalysed by ketol-acid reductoisomerase: ilvC.
(4) (R)-2,3-Dihydroxy-3-methylbutanoate <=> 3-Methyl-2-oxobutanoic acid. (R)-2,3-Dihydroxy-3-methylbutanoate <=> 3-Methyl-2-oxobutanoic acid + H2O (R04441, EC 4.2.1.9). Catalysed by dihydroxy-acid dehydratase: ilvD (BN406_02684).
(5) 3-Methyl-2-oxobutanoic acid <=> L-Valine. L-Valine + 2-Oxoglutarate <=> 3-Methyl-2-oxobutanoic acid + L-Glutamate (R01214, EC 2.6.1.42). Catalysed by branched-chain amino acid aminotransferase: ilvE2 (BN406_00628), ilvE (BN406_03352).
(6) New starting compound: 2-Oxobutanoate <=> (S)-2-Aceto-2-hydroxybutanoate. Pyruvate + 2-Oxobutanoate <=> (S)-2-Aceto-2-hydroxybutanoate + CO2 (R08648, EC 2.2.1.6). Catalysed by acetolactate synthase I/II/III large subunit: ilvB1, ilvI, ilvG, BN406_03706, BN406_03874, BN406_04001; acetolactate synthase I/III small subunit: ilvH.
(7) (S)-2-Aceto-2-hydroxybutanoate <=> (R)-3-Hydroxy-3-methyl-2-oxopentanoate (R05069, EC 1.1.1.86). Catalysed by ketol-acid reductoisomerase: ilvC.
(8) (R)-3-Hydroxy-3-methyl-2-oxopentanoate => (R)-2,3-Dihydroxy-3-methylpentanoate. (R)-2,3-Dihydroxy-3-methylpentanoate + NADP+ <=> (R)-3-Hydroxy-3-methyl-2-oxopentanoate + NADPH + H+ (R05068, EC 1.1.1.86). Catalysed by ketol-acid reductoisomerase: ilvC.
(9) (R)-2,3-Dihydroxy-3-methylpentanoate <=> (S)-3-Methyl-2-oxopentanoic acid. (R)-2,3-Dihydroxy-3-methylpentanoate <=> (S)-3-Methyl-2-oxopentanoic acid + H2O (R05070, EC 4.2.1.9). Catalysed by dihydroxy-acid dehydratase: ilvD.
(10) (S)-3-Methyl-2-oxopentanoic acid <=> L-Isoleucine. L-Isoleucine + 2-Oxoglutarate <=> (S)-3-Methyl-2-oxopentanoic acid + L-Glutamate (R02199, EC 2.6.1.42). Catalysed by branched-chain amino acid aminotransferase: ilvE2, ilvE.

## Reaction sequence 7
(1) 5-Phospho-alpha-D-ribose 1-diphosphate + L-Glutamine <=> 5-Phosphoribosylamine. 5-Phosphoribosylamine + Diphosphate + L-Glutamate <=> L-Glutamine + 5-Phospho-alpha-D-ribose 1-diphosphate + H2O (R01072, EC 2.4.2.14). Catalysed by amidophosphoribosyltransferase: purF (BN406_00860).
(2) 5-Phosphoribosylamine <=> 5'-Phosphoribosylglycinamide. ATP + 5-Phosphoribosylamine + Glycine <=> ADP + Orthophosphate + 5'-Phosphoribosylglycinamide (R04144, EC 6.3.4.13). Catalysed by phosphoribosylamine---glycine ligase: purD (BN406_00512).
(3) 5'-Phosphoribosylglycinamide <=> 5'-Phosphoribosyl-N-formylglycinamide. 10-Formyltetrahydrofolate + 5'-Phosphoribosylglycinamide <=> Tetrahydrofolate + 5'-Phosphoribosyl-N-formylglycinamide (R04325, EC 2.1.2.2). Catalysed by phosphoribosylglycinamide formyltransferase 1: purN (BN406_00917).
(4) 5'-Phosphoribosyl-N-formylglycinamide <=> 2-(Formamido)-N1-(5'-phosphoribosyl)acetamidine. ATP + 5'-Phosphoribosyl-N-formylglycinamide + L-Glutamine + H2O <=> ADP + Orthophosphate + 2-(Formamido)-N1-(5'-phosphoribosyl)acetamidine + L-Glutamate (R04463, EC 6.3.5.3). Catalysed by phosphoribosylformylglycinamidine synthase subunit PurS: BN406_01506; phosphoribosylformylglycinamidine synthase subunit PurQ / glutaminase: purQ (BN406_01507); phosphoribosylformylglycinamidine synthase subunit PurL: purL (BN406_01511).
(5) 2-(Formamido)-N1-(5'-phosphoribosyl)acetamidine <=> Aminoimidazole ribotide. ATP + 2-(Formamido)-N1-(5'-phosphoribosyl)acetamidine <=> ADP + Orthophosphate + Aminoimidazole ribotide (R04208, EC 6.3.3.1). Catalysed by phosphoribosylformylglycinamidine cyclo-ligase: purM (BN406_00918).
(6) Aminoimidazole ribotide <=> 5-Carboxyamino-1-(5-phospho-D-ribosyl)imidazole. ATP + Aminoimidazole ribotide + HCO3- <=> ADP + Orthophosphate + 5-Carboxyamino-1-(5-phospho-D-ribosyl)imidazole (R07404, EC 6.3.4.18). Catalysed by 5-(carboxyamino)imidazole ribonucleotide synthase: purK (BN406_02644).
(7) 5-Carboxyamino-1-(5-phospho-D-ribosyl)imidazole <=> 1-(5-Phospho-D-ribosyl)-5-amino-4-imidazolecarboxylate (R07405, EC 5.4.99.18). Catalysed by 5-(carboxyamino)imidazole ribonucleotide mutase: purE (BN406_02643).

Name of this pathway: Metabolic pathways - Sinorhizobium meliloti Rm41
KEGG pathway smi01100
Class: Pathway map
